One subsystem of KBase model GCF_000347695.1, a genome-scale metabolic model of Bifidobacterium thermophilum RBL67: 6 reactions and 5 genes.
The model file names no subsystems; reactions are grouped by the subsystem or pathway that their identifiers have in BiGG, VMH, KEGG or MetaCyc, so a group may be only a fragment of its pathway.

1. Succinate:CoA ligase (ADP-forming), EC 6.2.1.5
   ATP + CoA + Succinate <=> ADP + Phosphate + Succinyl-CoA  (cytosol)
   Genes: D805_RS04765 and D805_RS04770

2. Isocitrate:NADP+ oxidoreductase (decarboxylating), EC 1.1.1.42
   NADP + Isocitrate <=> NADPH + H+ + Oxalosuccinate  (cytosol)
   Genes: D805_RS04555

3. oxalosuccinate carboxy-lyase (2-oxoglutarate-forming), EC 1.1.1.42, 4.1.1.-
   H+ + Oxalosuccinate => CO2 + 2-Oxoglutarate  (cytosol)
   Genes: D805_RS04555

4. isocitrate hydro-lyase (cis-aconitate-forming), EC 4.2.1.3
   Isocitrate <=> H2O + cis-Aconitate  (cytosol)
   Genes: D805_RS03165

5. citrate hydro-lyase (cis-aconitate-forming), EC 4.2.1.3, 4.2.1.4
   Citrate <=> H2O + cis-Aconitate  (cytosol)
   Genes: D805_RS03165

6. acetyl-CoA:oxaloacetate C-acetyltransferase (thioester-hydrolysing), EC 2.3.3.1, 2.3.3.16, 2.3.3.3
   H2O + Acetyl-CoA + Oxaloacetate => CoA + H+ + Citrate  (cytosol)
   Genes: D805_RS05845

Genes: D805_RS04555, D805_RS04765, D805_RS04770, D805_RS03165, D805_RS05845

Subsystem: Citrate cycle (TCA cycle)